One subsystem of AGORA2 Salmonella enterica subsp enterica serovar Enteritidis str CDC 2010K 1884, a genome-scale metabolic model of Salmonella enterica subsp enterica serovar Enteritidis str CDC 2010K 1884, version 2.01: 17 reactions and 15 genes.

1. ATP phosphoribosyltransferase, EC 2.4.2.17
   ATP + 5-Phospho-alpha-D-ribose 1-diphosphate → Diphosphate + 1-(5-Phosphoribosyl)-ATP  (cytosol)
   Genes: 882873.3.1810_1.peg
   MetaNetX MNXR68424

2. phosphoribosyl-ATP pyrophosphatase, EC 3.6.1.31
   H2O + 1-(5-Phosphoribosyl)-ATP → H+ + Diphosphate + 1-(5-Phosphoribosyl)-AMP  (cytosol)
   Genes: 882873.3.1803_5_4.peg
   MetaNetX MNXR4426

3. phosphoribosyl-AMP cyclohydrolase, EC 3.5.4.19
   H2O + 1-(5-Phosphoribosyl)-AMP → 1-(5-Phosphoribosyl)-5-[(5-phosphoribosylamino)methylideneamino]imidazole-4-carboxamide  (cytosol)
   Genes: 882873.3.1803_5_4.peg
   MetaNetX MNXR4424

4. 1-(5-phosphoribosyl)-5-[(5-phosphoribosylamino)methylideneamino)imidazole-4-carboxamide isomerase, EC 5.3.1.16
   1-(5-Phosphoribosyl)-5-[(5-phosphoribosylamino)methylideneamino]imidazole-4-carboxamide ⇌ 5-[(5-phospho-1-deoxyribulos-1-ylamino)methylideneamino]-1-(5-phosphoribosyl)imidazole-4-carboxamide  (cytosol)
   Genes: 882873.3.1805_6.peg
   MetaNetX MNXR4439

5. Imidazole-glycerol-3-phosphate synthase, EC 2.4.2.-
   L-glutamine + 5-[(5-phospho-1-deoxyribulos-1-ylamino)methylideneamino]-1-(5-phosphoribosyl)imidazole-4-carboxamide → 5-Amino-1-(5-Phospho-D-ribosyl)imidazole-4-carboxamide + D-erythro-1-(Imidazol-4-yl)glycerol 3-phosphate + L-glutamate + H+  (cytosol)
   Genes: 882873.3.1806_7.peg
   MetaNetX MNXR31741

6. imidazoleglycerol-phosphate dehydratase, EC 4.2.1.19
   D-erythro-1-(Imidazol-4-yl)glycerol 3-phosphate → H2O + 3-(Imidazol-4-yl)-2-oxopropyl phosphate  (cytosol)
   Genes: 882873.3.1807_11_8.peg
   MetaNetX MNXR3090

7. Histidinol-phosphate aminotransferase (EC 2.6.1.9)
   2-Oxoglutarate + L-Histidinol phosphate ⇌ L-glutamate + 3-(Imidazol-4-yl)-2-oxopropyl phosphate  (cytosol)
   Genes: 882873.3.1808_9.peg
   MetaNetX MNXR31722

8. histidinol-phosphatase, EC 3.1.3.15
   H2O + L-Histidinol phosphate → L-Histidinol + phosphate  (cytosol)
   Genes: 882873.3.1807_11_8.peg
   MetaNetX MNXR2969

9. histidinol dehydrogenase, EC 1.1.1.23
   H2O + L-Histidinol + 2 NAD+ → 3 H+ + L-histidine + 2 NADH  (cytosol)
   Genes: 882873.3.1809_15.peg
   MetaNetX MNXR2968

10. Histidase, EC 4.3.1.3
   L-histidine → Ammonium + Urocanate  (cytosol)
   Genes: SEEE1884_RS39020
   MetaNetX MNXR83116

11. Urocanase, EC 4.2.1.49
   H2O + Urocanate → 4-Imidazolone-5-propanoate  (cytosol)
   Genes: SEEE1884_RS39025
   KEGG R02914; MetaNetX MNXR105150

12. Imidazolonepropionase, EC 3.5.2.7
   4-Imidazolone-5-propanoate + H2O → N-Formimidoyl-L-glutamate + H+  (cytosol)
   Genes: SEEE1884_RS39040
   Rhea 23663; KEGG R02288; MetaNetX MNXR100896

13. formimidoylglutamase, EC 3.5.3.8
   N-Formimidoyl-L-glutamate + H2O + H+ → Formamide + L-glutamate  (cytosol)
   Genes: SEEE1884_RS39035
   MetaNetX MNXR33152

14. L-histidinol:NAD+ oxidoreductase
   L-Histidinol + NAD+ ⇌ H+ + L-Histidinal + NADH  (cytosol)
   Genes: SEEE1884_RS32705
   MetaNetX MNXR58251

15. L-histidinal:NAD+ oxidoreductase
   H2O + L-Histidinal + NAD+ → 2 H+ + L-histidine + NADH  (cytosol)
   Genes: SEEE1884_RS32705
   MetaNetX MNXR59227

16. Imidazole Acetaldeyde Dehydrogenase, EC 1.2.1.3
   H2O + imidazole-4-acetaldehyde + NAD+ → 2 H+ + imidazol-4-ylacetate + NADH  (cytosol)
   Genes: SEEE1884_RS44815
   Rhea 31062; KEGG R04065; MetaNetX MNXR95745

17. iad[c] amidohydrolase, EC 3.5.1.4
   H2O + Indole-3-acetamide → indole-3-acetate + Ammonium  (cytosol)
   Genes: SEEE1884_RS29025 or SEEE1884_RS30585
   MetaNetX MNXR81679

Genes: 882873.3.1810_1.peg, SEEE1884_RS39035, SEEE1884_RS39020, 882873.3.1809_15.peg, SEEE1884_RS32705, 882873.3.1807_11_8.peg, 882873.3.1808_9.peg, 882873.3.1806_7.peg, SEEE1884_RS44815, SEEE1884_RS29025, SEEE1884_RS30585, SEEE1884_RS39040, 882873.3.1803_5_4.peg, 882873.3.1805_6.peg, SEEE1884_RS39025

Subsystem: Histidine metabolism